Pathway: Selenocompound metabolism - Treponema pallidum Fribourg-Blanc
KEGG pathway tpb00450
Organism: Treponema pallidum Fribourg-Blanc (Prokaryotes > Bacteria > Spirochaetota > Treponema)
The steps and any description are KEGG's general ones. This genome's genes are matched to them by orthology.
Class: Metabolism > Metabolism of other amino acids

## Reactions
- L-Selenocysteine => L-Alanine + Hydrogen selenide. L-Selenocysteine + Reduced acceptor <=> Hydrogen selenide + L-Alanine + Acceptor (R03599, EC 4.4.1.16). Catalysed by cysteine desulfurase / selenocysteine lyase: sufS (TPFB_0614).
- L-Selenomethionine => Selenomethionyl-tRNA(Met). ATP + L-Selenomethionine + tRNA(Met) <=> AMP + Diphosphate + Selenomethionyl-tRNA(Met) (R04773, EC 6.1.1.10). Catalysed by methionyl-tRNA synthetase: metG (TPFB_0798).
- Selenite => Hydrogen selenide. Hydrogen selenide + 3 NADP+ + 3 H2O <=> Selenite + 3 NADPH + 5 H+ (R03596, EC 1.8.1.9). Catalysed by thioredoxin reductase (NADPH): trxB (TPFB_0814).
- Methylselenic acid => Methaneselenol. 2 NADPH + 2 H+ + Methylselenic acid <=> 2 NADP+ + 2 H2O + Methaneselenol (R09372, EC 1.8.1.9). Catalysed by thioredoxin reductase (NADPH): trxB.
